# Aminoacyl-tRNA biosynthesis - Bacillus sp. CRB-7
KEGG pathway bcrb00970
Organism: Bacillus sp. CRB-7
The steps and any description are KEGG's general ones. This genome's genes are matched to them by orthology.
Only part of this genome's gene assignments is listed here.
Class: Genetic Information Processing > Translation

Reactions:
L-Asparagine => L-Asparaginyl-tRNA(Asn). ATP + L-Asparagine + tRNA(Asn) <=> AMP + Diphosphate + L-Asparaginyl-tRNA(Asn) (R03648, EC 6.1.1.22). Catalysed by asparaginyl-tRNA synthetase: asnS (K8M08_18240).
L-Asparaginyl-tRNA(Asn) => L-Aspartyl-tRNA(Asn). L-Asparaginyl-tRNA(Asn) + L-Glutamate + Orthophosphate + ADP <=> L-Aspartyl-tRNA(Asn) + L-Glutamine + ATP + H2O (R04212, EC 6.3.5.6). Catalysed by aspartyl-tRNA(Asn)/glutamyl-tRNA(Gln) amidotransferase subunit B: gatB (K8M08_11880).
L-Glutamate => L-Glutamyl-tRNA(Gln). ATP + L-Glutamate + tRNA(Gln) <=> AMP + Diphosphate + L-Glutamyl-tRNA(Gln) (R03651, EC 6.1.1.24). Catalysed by nondiscriminating glutamyl-tRNA synthetase: gltX (K8M08_13120).
Glutaminyl-tRNA => L-Glutamyl-tRNA(Gln). Glutaminyl-tRNA + L-Glutamate + Orthophosphate + ADP <=> L-Glutamyl-tRNA(Gln) + L-Glutamine + ATP + H2O (R03905, EC 6.3.5.7). Catalysed by aspartyl-tRNA(Asn)/glutamyl-tRNA(Gln) amidotransferase subunit B: gatB.
Glycine => Glycyl-tRNA(Gly). ATP + Glycine + tRNA(Gly) <=> AMP + Diphosphate + Glycyl-tRNA(Gly) (R03654, EC 6.1.1.14). Catalysed by glycyl-tRNA synthetase: glyS (K8M08_16380).
L-Lysine => L-Lysyl-tRNA. ATP + L-Lysine + tRNA(Lys) <=> AMP + Diphosphate + L-Lysyl-tRNA (R03658, EC 6.1.1.6). Catalysed by lysyl-tRNA synthetase, class II: lysS (K8M08_13245).
L-Proline => L-Prolyl-tRNA(Pro). ATP + L-Proline + tRNA(Pro) <=> AMP + Diphosphate + L-Prolyl-tRNA(Pro) (R03661, EC 6.1.1.15). Catalysed by prolyl-tRNA synthetase: proS (K8M08_11465), proS (K8M08_21940).
L-Serine => L-Seryl-tRNA(Ser). ATP + L-Serine + tRNA(Ser) <=> AMP + Diphosphate + L-Seryl-tRNA(Ser) (R03662, EC 6.1.1.11). Catalysed by seryl-tRNA synthetase: serS (K8M08_13590).
L-Glutamate => L-Glutamyl-tRNA(Glu). tRNA(Glu) + L-Glutamate + ATP <=> L-Glutamyl-tRNA(Glu) + Diphosphate + AMP (R05578, EC 6.1.1.24). Catalysed by nondiscriminating glutamyl-tRNA synthetase: gltX.
L-Serine => L-Seryl-tRNA(Sec). ATP + L-Serine + tRNA(Sec) <=> AMP + Diphosphate + L-Seryl-tRNA(Sec) (R08218, EC 6.1.1.11). Catalysed by seryl-tRNA synthetase: serS.
